Lysine biosynthesis in Neisseria meningitidis serogroup B / serotype 15 (strain H44/76)
Subsystem of Path2Models BMID000000142362, a genome-scale metabolic model of Neisseria meningitidis serogroup B / serotype 15 (strain H44/76). It holds 15 reactions and 14 genes.
The model assigns no subsystems; reactions are grouped by the KEGG pathway of their KEGG reaction, so a group may be only a fragment of its pathway. Arrows are two-way because the pipeline did not curate directions.

1. ATP:L-aspartate 4-phosphotransferase, EC 2.7.2.4
   ATP + L-aspartate(1-) <-> 4-phosphonato-L-aspartic acid(2-) + ADP  (intracellular)
   Genes: NMBH4476_0729

2. L-Aspartate-4-semialdehyde:NADP+ oxidoreductase (phosphorylating), EC 1.2.1.11
   H(+) + 4-phosphonato-L-aspartic acid(2-) + NADPH <-> L-aspartate 4-semialdehyde + NADP(+) + phosphate  (intracellular)
   Genes: NMBH4476_2025

3. L-Homoserine:NAD+ oxidoreductase, EC 1.1.1.3
   H(+) + NADH(2-) + L-aspartate 4-semialdehyde <-> L-homoserine zwitterion + NAD(+)  (intracellular)
   Genes: NMBH4476_0986

4. L-homoserine:NADP+ oxidoreductase, EC 1.1.1.3
   H(+) + L-aspartate 4-semialdehyde + NADPH <-> L-homoserine zwitterion + NADP(+)  (intracellular)
   Genes: NMBH4476_0986

5. 2,3,4,5-Tetrahydrodipicolinate:NADP+ oxidoreductase, EC 1.3.1.26
   H(+) + NADPH + (S)-2,3-dihydrodipicolinate <-> (S)-2,3,4,5-tetrahydrodipicolinate(2-) + NADP(+)  (intracellular)
   Genes: NMBH4476_0198

6. 2,3,4,5-Tetrahydrodipicolinate:NAD+ oxidoreductase, EC 1.3.1.26
   H(+) + NADH(2-) + (S)-2,3-dihydrodipicolinate <-> (S)-2,3,4,5-tetrahydrodipicolinate(2-) + NAD(+)  (intracellular)
   Genes: NMBH4476_0198

7. Succinyl-CoA:2,3,4,5-tetrahydropyridine-2,6-dicarboxylate N-succinyltransferase, EC 2.3.1.117
   H2O + (S)-2,3,4,5-tetrahydrodipicolinate(2-) + succinyl-CoA(5-) <-> CoA + L-2-succinylamino-6-oxoheptanedioate(3-)  (intracellular)
   Genes: NMBH4476_0330

8. N-Succinyl-L-2,6-diaminoheptanedioate:2-oxoglutarate amino-transferase, EC 2.6.1.17
   L-2-succinylamino-6-oxoheptanedioate(3-) + L-glutamate <-> N-(3-carboxylatopropionyl)-LL-2,6-diaminopimelate(2-) + 2-oxoglutarate  (intracellular)
   Genes: NMBH4476_0847 or NMBH4476_1280

9. N-Succinyl-LL-2,6-diaminoheptanedioate amidohydrolase, EC 3.5.1.18
   succinate(2-) + (2S,6S)-2,6-diaminopimelic acid dizwitterion <-> N-(3-carboxylatopropionyl)-LL-2,6-diaminopimelate(2-) + H2O  (intracellular)
   Genes: NMBH4476_0698

10. L-aspartate-4-semialdehyde hydro-lyase [adding pyruvate and cyclizing; (2S,4S)-4-hydroxy-2,3,4,5-tetrahydrodipicolinate-forming], EC 4.3.3.-, 4.3.3.7
   pyruvate + L-aspartate 4-semialdehyde <-> H(+) + H2O + (4S)-4-hydroxy-2,3,4,5-tetrahydro-(2S)-dipicolinate  (intracellular)
   Genes: NMBH4476_1242

11. UDP-N-acetylmuramoyl-L-alanyl-D-glutamyl-meso-2,6-diaminoheptanedioate:D-alanyl-D-alanine ligase(ADP-forming), EC 6.3.2.10, 6.3.2.15
   H(+) + UDP-N-acetylmuramoyl-L-alanyl-D-glutamyl-6-carboxy-L-lysyl-D-alanyl-D-alanine + ADP + phosphate <-> UDP-N-acetylmuramoyl-L-alanyl-D-gamma-glutamyl-meso-2,6-diaminoheptanedioate(4-) + ATP + D-alanyl-D-alanine  (intracellular)
   Genes: NMBH4476_0410

12. UDP-N-acetylmuramoyl-L-alanyl-D-glutamate:(L)-meso-2,6-diaminoheptanedioate gamma-ligase (ADP-forming), EC 6.3.2.13
   H(+) + UDP-N-acetylmuramoyl-L-alanyl-D-gamma-glutamyl-meso-2,6-diaminoheptanedioate(4-) + ADP + phosphate <-> ATP + meso-2,6-diaminopimelic acid dizwitterion + UDP-N-acetylmuramoyl-L-alanyl-D-glutamate(4-)  (intracellular)
   Genes: NMBH4476_0408

13. LL-2,6-Diaminoheptanedioate 2-epimerase, EC 5.1.1.7
   (2S,6S)-2,6-diaminopimelic acid dizwitterion <-> meso-2,6-diaminopimelic acid dizwitterion  (intracellular)
   Genes: NMBH4476_1423

14. meso-2,6-diaminoheptanedioate carboxy-lyase (L-lysine-forming), EC 4.1.1.20
   H(+) + meso-2,6-diaminopimelic acid dizwitterion <-> CO(2) + L-lysinium(1+)  (intracellular)
   Genes: NMBH4476_1914

15. 2-Hydroxybutane-1,2,4-tricarboxylate hydro-lyase, EC 4.2.1.114, 4.2.1.36, 4.2.1.79
   H2O + but-1-ene-1,2,4-tricarboxylate <-> (2R)-homocitrate  (intracellular)
   Genes: NMBH4476_0426

Genes: NMBH4476_0729, NMBH4476_2025, NMBH4476_0986, NMBH4476_0410, NMBH4476_1242, NMBH4476_0198, NMBH4476_0330, NMBH4476_0847, NMBH4476_1280, NMBH4476_0698, NMBH4476_1423, NMBH4476_1914, NMBH4476_0408, NMBH4476_0426